Klebsiella_pneumoniae_subsp._pneumoniae_HS11286_Metacyc (JunGeng/Microbiota-D3): ectoine biosynthesis
Organism: Klebsiella pneumoniae subsp. pneumoniae HS11286
3 reactions and 7 genes.

1. aspartate kinase;aspartokinase, EC 2.7.2.4
   ATP + L-aspartate => ADP + L-aspartyl-4-phosphate  (system)
   Genes: KPHS_00870 or KPHS_02460 or KPHS_07120

2. aspartate semialdehyde dehydrogenase;aspartate-beta-semialdehyde dehydrogenase;aspartate-semialdehyde dehydrogenase, EC 1.2.1.11
   L-aspartate 4-semialdehyde + NADP+ + phosphate <=> L-aspartyl-4-phosphate + NADPH + H+  (system)
   Genes: KPHS_27230 or KPHS_37780 or KPHS_49510

3. diaminobutyrate aminotransferase;L-2,4-diaminobutyrate:2-ketoglutarate 4-aminotransferase;diaminobutyrate--2-oxoglutarate transaminase;diaminobutyratemdash2-oxoglutarate transaminase;diaminobutyrate-2-oxoglutarate transaminase;L-2,4-diaminobutyrate aminotransferase, EC 2.6.1.76
   2-oxoglutarate + L-2,4-diaminobutanoate <=> L-glutamate + L-aspartate 4-semialdehyde  (system)
   Genes: KPHS_27560

Genes: KPHS_00870, KPHS_02460, KPHS_07120, KPHS_27230, KPHS_37780, KPHS_49510, KPHS_27560